Cardiolipin Biosynthesis CL(18:1(9Z)/10:0/18:1(9Z)/10:0) (SMP0668729)

Organism: Escherichia coli (strain SMS-3-5 / SECEC)
Category: Metabolite Pathway / Metabolic
Propagated by homology from SMP0631126

Summary
Phospholipids are membrane components in E. coli. The major phospholipids of E. coli are phosphatidylethanolamine, phosphatidylglycerol, and cardiolipin. All phospholipids contain sn-glycerol-3-phosphate esterified with fatty acids at the sn-1 and sn-2 positions. The reaction starts from a glycerone phosphate (dihydroxyacetone phosphate) produced in glycolysis. The glycerone phosphate is transformed into an sn-glycerol 3-phosphate (glycerol 3 phosphate) by NADPH-driven glycerol-3-phosphate dehydrogenase. sn-Glycerol 3-phosphate is transformed to a 1-acyl-sn-glycerol 3-phosphate (lysophosphatidic acid). This can be achieved by an sn-glycerol-3-phosphate acyltransferase that interacts either with a long-chain acyl-CoA or with an acyl-[acp]. The 1-acyl-sn-glycerol 3-phosphate is transformed into a 1,2-diacyl-sn-glycerol 3-phosphate (phosphatidic acid) through a 1-acylglycerol-3-phosphate O-acyltransferase. This compound is then converted into a CPD-diacylglycerol through a CTP phosphatidate cytididyltransferase. CPD-diacylglycerol can be transformed either into an L-1-phosphatidylserine or an L-1-phosphatidylglycerol-phosphate through a phosphatidylserine synthase or a phosphatidylglycerophosphate synthase, respectively. The L-1-phosphatidylserine transforms into L-1-phosphatidylethanolamine through a phosphatidylserine decarboxylase. On the other hand, L-1-phosphatidylglycerol-phosphate gets transformed into an L-1-phosphatidyl-glycerol through a phosphatidylglycerophosphatase. These 2 products combine to produce a cardiolipin and an ethanolamine. The L-1 phosphatidyl-glycerol can also interact with cardiolipin synthase resulting in a glycerol and a cardiolipin.

References
PMID 18708504